Butanoate metabolism in Oscillibacter sp. CAG:241
Subsystem of 1262911.0 (lanl/friendlyNets), a genome-scale metabolic model of Oscillibacter sp. CAG:241. It holds 3 reactions and 5 genes.
The model file names no subsystems; reactions are grouped by the subsystem or pathway that their identifiers have in BiGG, VMH, KEGG or MetaCyc, so a group may be only a fragment of its pathway.

- Butyryl-CoA + Acetate <=> Butyrate + Acetyl-CoA in the cytosol. Butanoyl-CoA:acetate CoA-transferase (EC 2.8.3.8), encoded by CDB25384.1 or CDB25385.1.
- ATP + Butyrate <=> Butanoylphosphate + ADP in the cytosol. ATP:butanoate 1-phosphotransferase (EC 2.7.2.7), encoded by CDB25241.1 or CDB24985.1.
- ATP + CoA + Acetoacetate => PPi + AMP + H+ + Acetoacetyl-CoA in the cytosol. Acetoacetate:CoA ligase (AMP-forming) (EC 6.2.1.16), encoded by CDB25485.1.

Genes: CDB25384.1, CDB25385.1, CDB25485.1, CDB25241.1, CDB24985.1